AGORA2 Escherichia coli 4 0522: Fatty acid oxidation
Organism: Escherichia coli 4 0522
21 reactions and 20 genes.

1. acetyl-CoA C-acyltransferase (butanoyl-CoA) (r) (ACACT2r), EC 2.3.1.16
   Acetyl-CoA + Butanoyl-CoA ⇌ 3-Oxohexanoyl-CoA + Coenzyme A  (cytosol)
   Genes: (WP_000438716.1 or EC40522_RS18420 or EC40522_RS01795 or WP_000531954.1) or (EC40522_RS18420 or EC40522_RS01795 or EC40522_RS05575 or WP_000656023.1)
   MetaNetX MNXR343

2. acetyl-CoA C-acyltransferase (hexanoyl-CoA) (r) (ACACT3r), EC 2.3.1.16
   Acetyl-CoA + Hexanoyl-CoA (n-C6:0CoA) ⇌ 3-Oxooctanoyl-CoA + Coenzyme A  (cytosol)
   Genes: WP_000438716.1 or EC40522_RS18420 or EC40522_RS01795 or WP_000531954.1
   MetaNetX MNXR344

3. acetyl-CoA C-acyltransferase (octanoyl-CoA) (r) (ACACT4r), EC 2.3.1.16
   Acetyl-CoA + Octanoyl-CoA (n-C8:0CoA) ⇌ 3-Oxodecanoyl-CoA + Coenzyme A  (cytosol)
   Genes: EC40522_RS01795 or EC40522_RS18420 or WP_000531954.1 or WP_000438716.1
   MetaNetX MNXR345

4. acetyl-CoA C-acyltransferase (decanoyl-CoA) (r) (ACACT5r), EC 2.3.1.16
   Acetyl-CoA + Decanoyl-CoA (n-C10:0CoA) ⇌ 3-Oxododecanoyl-CoA + Coenzyme A  (cytosol)
   Genes: EC40522_RS01795 or EC40522_RS18420 or WP_000531954.1 or WP_000438716.1
   MetaNetX MNXR346

5. acetyl-CoA C-acyltransferase (dodecanoyl-CoA) (r) (ACACT6r), EC 2.3.1.16
   Acetyl-CoA + Dodecanoyl-CoA (n-C12:0CoA) ⇌ 3-Oxotetradecanoyl-CoA + Coenzyme A  (cytosol)
   Genes: WP_000438716.1 or WP_000531954.1 or EC40522_RS01795 or EC40522_RS18420
   MetaNetX MNXR347

6. acetyl-CoA C-acyltransferase (tetradecanoyl-CoA) (r) (ACACT7r), EC 2.3.1.16
   Acetyl-CoA + Tetradecanoyl-CoA (n-C14:0CoA) ⇌ 3-oxopalmitoyl-CoA(4-) + Coenzyme A  (cytosol)
   Genes: WP_000438716.1 or EC40522_RS01795 or EC40522_RS18420 or WP_000531954.1
   MetaNetX MNXR348

7. O-Acylcarnitine acylhydrolase (ACAH)
   Water + O-Acylcarnitine ⇌ R total + L-Carnitine + proton  (cytosol)
   Genes: WP_000815449.1 or EC40522_RS15515

8. crotonobetainyl-CoA: carnitine CoA transferase (CRNCBCT), EC 2.8.3.21
   L-Carnitine + crotonobetainyl-CoA ⇌ L-Carnitinyl-CoA + crotonobetaine  (cytosol)
   Genes: EC40522_RS21805
   MetaNetX MNXR94174

9. Butyrobetainyl-CoA conversion to crotonobetainyl-CoA (BBTCOAOX)
   gamma-butyrobetainyl-CoA + Nicotinamide adenine dinucleotide ⇌ crotonobetainyl-CoA + proton + Nicotinamide adenine dinucleotide - reduced  (cytosol)

10. Acylcoa Hydrolase, Cis, Cis-11, 14-Eicosadienoyl Coenzyme A (CE4843HYDc)
   cis,cis-11,14-eicosadienoyl-CoA + Water → Coenzyme A + Cis,Cis-11,14-Eicosadienoic Acid + proton  (cytosol)
   Genes: EC40522_RS19435 or EC40522_RS23525

11. (13Z,16Z)-Docosadi-13,16-enoyl-CoA hydrolase (DCOAH)
   (13Z,16Z)-Docosadi-13,16-enoyl-CoA + Water ⇌ Coenzyme A + 13,16-Docosadienoic acid + 2 proton  (cytosol)
   Genes: EC40522_RS23525 or EC40522_RS19435

12. fatty-acyl-ACP hydrolase (FA80ACPHi), EC 3.1.2.21
   Water + Octanoyl-ACP (n-C8:0ACP) → acyl carrier protein + proton + octanoate (n-C8:0)  (cytosol)
   Genes: EC40522_RS19435 or EC40522_RS23525
   MetaNetX MNXR82687

13. Acetyl Coenzyme A Acp Transacylase (ACOATA), EC 2.3.1.38
   acyl carrier protein + Acetyl-CoA ⇌ Acetyl-ACP + Coenzyme A  (cytosol)
   Genes: EC40522_RS17895 and EC40522_RS17875
   MetaNetX MNXR35617

14. fatty-acyl-ACP hydrolase (FAACPH)
   Decanoyl-ACP (n-C10:0ACP) + Water ⇌ acyl carrier protein + caprate + proton  (cytosol)
   Genes: EC40522_RS19435 or EC40522_RS23525

15. Malonyl Coenzyme A-Acp Transacylase (MCOATA), EC 2.3.1.85
   acyl carrier protein + Malonyl-CoA ⇌ Coenzyme A + Malonyl-[acyl-carrier protein]  (cytosol)
   Genes: EC40522_RS17880 or WP_000191374.1
   MetaNetX MNXR35619

16. (3S)-3-Hydroxyacyl-CoA:NAD+ oxidoreductase (HACLCOAOR)
   (S)-3-Hydroxyacyl-CoA + Nicotinamide adenine dinucleotide ⇌ 3-Oxoacyl-CoA + proton + Nicotinamide adenine dinucleotide - reduced  (cytosol)
   Genes: EC40522_RS18425 or EC40522_RS01800

17. Palmitoyl Coenzyme A Hydrolase (HMR_0366), EC 3.1.2.2
   clupanodonyl CoA + Water → clupanodonic acid + Coenzyme A + proton  (cytosol)
   Genes: EC40522_RS19435 or EC40522_RS23525

18. Palmitoyl Coenzyme A Hydrolase (HMR_0382), EC 3.1.2.2
   11Z,14Z,17Z-Eicosatrienoyl Coenzyme A + Water → 11,14,17-Eicosatrienoic acid + Coenzyme A + proton  (cytosol)
   Genes: EC40522_RS19435 or EC40522_RS23525

19. Palmitoyl Coenzyme A Hydrolase (HMR_0414), EC 3.1.2.2
   adrenyl coenzyme A + Water → adrenic acid + Coenzyme A + proton  (cytosol)
   Genes: EC40522_RS19435 or EC40522_RS23525

20. Palmitoyl-CoA:retinol O-acyltransferase (PCOAAT)
   O2 + Palmitoyl-CoA (n-C16:0CoA) + All-trans-Retinol → Retinyl Palmitate + Coenzyme A + Water  (cytosol)
   Genes: EC40522_RS18640 or WP_000086739.1

21. (5-Glutamyl)-Peptide:Amino-Acid 5-Glutamyltransferase Arachidonic Acid Metabolism (r0641), EC 3.4.19.14
   Water + leukotriene C4(2-) ⇌ L-glutamate + Leukotriene D4  (cytosol)
   Genes: WP_000513775.1
   MetaNetX MNXR100134

Genes: WP_000438716.1, EC40522_RS18420, EC40522_RS01795, WP_000531954.1, EC40522_RS05575, WP_000656023.1, WP_000815449.1, EC40522_RS15515, EC40522_RS17895, EC40522_RS17875, EC40522_RS19435, EC40522_RS23525, EC40522_RS21805, EC40522_RS18425, EC40522_RS01800, EC40522_RS17880, WP_000191374.1, EC40522_RS18640, WP_000086739.1, WP_000513775.1